Cardiolipin Biosynthesis CL(13:0/i-16:0/a-21:0/i-24:0) (SMP0198144)

Organism: Homo sapiens
Category: Metabolite Pathway / Metabolic

Reactions among these elements
1. Dihydroxyacetone phosphate + NADH => Glycerol 3-phosphate + NAD; enzyme: Glycerol-3-phosphate dehydrogenase [NAD(+)], cytoplasmic (GPD1)

Proteins
Glycerol-3-phosphate dehydrogenase [NAD(+)], cytoplasmic (GPD1, P21695); 1-Acyl-sn-glycerol-3-phosphate acyltransferase epsilon (AGPAT5, Q9NUQ2); Phosphatidate cytidylyltransferase 2 (CDS2, O95674); CDP-diacylglycerol--glycerol-3-phosphate 3-phosphatidyltransferase, mitochondrial (PGS1, Q32NB8); Phosphatidylglycerophosphatase and protein-tyrosine phosphatase 1 (PTPMT1, Q8WUK0); Cardiolipin synthase (CRLS1, Q9UJA2); Glycerol-3-phosphate acyltransferase

Genes in the diagram
GPAM

Metabolites
CDP-DG(a-21:0/i-24:0); Coenzyme A; Cytidine monophosphate; Cytidine triphosphate; Dihydroxyacetone phosphate; Glycerol 3-phosphate; Hydrogen Ion; Isohexadecanoyl-CoA; NAD; NADH; PG(16:0/16:0); Phosphate; Pyrophosphate; Tridecanoyl-CoA; Water

Description
Cardiolipin (CL) is an important component of the inner mitochondrial membrane where it constitutes about 20% of the total lipid composition. It is essential for the optimal function of numerous enzymes that are involved in mitochondrial energy metabolism (Wikipedia). Cardiolipin biosynthesis occurs mainly in the mitochondria, but there also exists an alternative synthesis route for CDP-diacylglycerol that takes place in the endoplasmic reticulum. This second route may supplement this pathway. All membrane-localized enzymes are coloured dark green in the image. First, dihydroxyacetone phosphate (or glycerone phosphate) from glycolysis is used by the cytosolic enzyme glycerol-3-phosphate dehydrogenase [NAD(+)] to synthesize sn-glycerol 3-phosphate. Second, the mitochondrial outer membrane enzyme glycerol-3-phosphate acyltransferase esterifies an acyl-group to the sn-1 position of sn-glycerol 3-phosphate to form 1-acyl-sn-glycerol 3-phosphate (lysophosphatidic acid or LPA). Third, the enzyme 1-acyl-sn-glycerol-3-phosphate acyltransferase converts LPA into phosphatidic acid (PA or 1,2-diacyl-sn-glycerol 3-phosphate) by esterifying an acyl-group to the sn-2 position of the glycerol backbone. PA is then transferred to the inner mitochondrial membrane to continue cardiolipin synthesis. Fourth, magnesium-dependent phosphatidate cytidylyltransferase catalyzes the conversion of PA into CDP-diacylglycerol. Fifth, CDP-diacylglycerol--glycerol-3-phosphate 3-phosphatidyltransferase synthesizes phosphatidylglycerophosphate (PGP). Sixth, phosphatidylglycerophosphatase and protein-tyrosine phosphatase dephosphorylates PGP to form phosphatidylglycerol (PG). Last, cardiolipin synthase catalyzes the synthesis of cardiolipin by transferring a phosphatidyl group from a second CDP-diacylglycerol to PG. It requires a divalent metal cation cofactor.

References
PMID 16678169, PMID 21173190, PMID 22409430, PMID 18238778, PMID 24549054, PMID 7772607, PMID 14702039, PMID 17974005